Pathway: Alanine, aspartate and glutamate metabolism - Chlamydia muridarum Nigg CM972
KEGG pathway cmur00250
Organism: Chlamydia muridarum Nigg CM972 (Prokaryotes > Bacteria > Chlamydiota > Chlamydia)
Projected from a reference pathway through KEGG orthologs, so not all of it need apply to this organism.
Class: Metabolism > Amino acid metabolism

Reactions:
L-Glutamine => D-Glucosamine 6-phosphate. L-Glutamine + D-Fructose 6-phosphate <=> L-Glutamate + D-Glucosamine 6-phosphate (R00768, EC 2.6.1.16). Catalysed by glutamine---fructose-6-phosphate transaminase (isomerizing): Y015_01070.
L-Aspartate <=> Oxaloacetate. L-Aspartate + 2-Oxoglutarate <=> Oxaloacetate + L-Glutamate (R00355, EC 2.6.1.1). Catalysed by aspartate aminotransferase: Y015_00030.
